One subsystem of Path2Models BMID000000140860, a genome-scale metabolic model of Myxococcus xanthus (strain DK 1622): 28 reactions and 47 genes.
The model assigns no subsystems; reactions are grouped by the KEGG pathway of their KEGG reaction, so a group may be only a fragment of its pathway. Arrows are two-way because the pipeline did not curate directions.

reaction | equation | compartment | EC | gene rule | PMID
5-phosphoribosylamine:diphosphate phospho-alpha-D-ribosyltransferase (glutamate-amidating) | H2O + L-glutamine zwitterion + 5-phosphoribosyl diphosphate ⇌ diphosphate(3-) + 5-phosphonato-D-ribosylaminium(1-) + L-glutamate | intracellular | 2.4.2.14 | purF or MetaCyc_GIWU_1091_MONOMER | -
hydrogen-carbonate:L-glutamine amido-ligase (ADP-forming, carbamate-phosphorylating) | H2O + 2 ATP + L-glutamine zwitterion + bicarbonate ⇌ 2 H(+) + carbamoyl phosphate(2-) + 2 ADP + L-glutamate + phosphate | intracellular | 6.3.5.5 | carB or carA or MetaCyc_GIWU_3358_MONOMER or MetaCyc_GIWU_3481_MONOMER | -
carbamoyl-phosphate:L-aspartate carbamoyltransferase | H(+) + N-carbamoyl-L-aspartate(2-) + phosphate ⇌ carbamoyl phosphate(2-) + L-aspartate(1-) | intracellular | 2.1.3.2 | MXAN_RS17010 or MetaCyc_GIWU_3479_MONOMER | -
IMP:L-aspartate ligase (GDP-forming) | H(+) + IMP(2-) + L-aspartate(1-) + GTP ⇌ 2 H(+) + GDP(2-) + N(6)-(1,2-dicarboxylatoethyl)-AMP(4-) + phosphate | intracellular | 6.3.4.4 | MXAN_RS12660 or MetaCyc_GIWU_2595_MONOMER | -
N6-(1,2-dicarboxyethyl)AMP AMP-lyase (fumarate-forming) | AMP + fumarate(2-) ⇌ N(6)-(1,2-dicarboxylatoethyl)-AMP(4-) | intracellular | 4.3.2.2 | purB or MetaCyc_GIWU_2058_MONOMER | -
L-aspartate:L-glutamine amido-ligase (AMP-forming) | H2O + ATP + L-glutamine zwitterion + L-aspartate(1-) ⇌ H(+) + diphosphate(3-) + AMP + L-asparagine zwitterion + L-glutamate | intracellular | 6.3.5.4 | MXAN_RS01475 or MXAN_RS25260 or gltB or MXAN_RS19035 or MetaCyc_GIWU_297_MONOMER | -
L-Asparagine amidohydrolase | NH4(+) + L-aspartate(1-) ⇌ L-asparagine zwitterion + H2O | intracellular | 3.5.1.1, 3.5.1.38, 3.5.5.4 | MXAN_RS25260 or MXAN_RS01475 or MetaCyc_GIWU_1148_MONOMER or MetaCyc_GIWU_5161_MONOMER | -
L-aspartate:ammonia ligase (AMP-forming) | H(+) + diphosphate(3-) + AMP + L-asparagine zwitterion ⇌ NH4(+) + ATP + L-aspartate(1-) | intracellular | 6.3.1.1, 6.3.5.4 | MXAN_RS01475 or MXAN_RS25260 or MetaCyc_GIWU_297_MONOMER | -
L-Aspartic acid:oxygen oxidoreductase (deaminating) | H2O + dioxygen + L-aspartate(1-) ⇌ NH4(+) + hydrogen peroxide + oxaloacetate | intracellular | 1.4.3.15, 1.4.3.16, 1.4.3.2 | nadB | -
L-Alanine:NAD+ oxidoreductase (deaminating) | H2O + L-alanine zwitterion + NAD(+) ⇌ H(+) + NADH(2-) + NH4(+) + pyruvate | intracellular | 1.4.1.1 | ald or MetaCyc_GIWU_4110_MONOMER | -
Succinate-semialdehyde:NAD+ oxidoreductase | 2 H(+) + NADH(2-) + succinate(2-) ⇌ 4-oxobutanoate + H2O + NAD(+) | intracellular | 1.2.1.16, 1.2.1.24 | MXAN_RS02945 | -
L-glutamate:NAD+ oxidoreductase (transaminating) | H(+) + NADH(2-) + 2-oxoglutarate + L-glutamine zwitterion ⇌ NAD(+) + 2 L-glutamate | intracellular | 1.4.1.14 | gltB or MXAN_RS19035 or MXAN_RS02570 or MXAN_RS16395 or MXAN_RS28475 or MXAN_RS01475 or MetaCyc_GIWU_3884_MONOMER or MetaCyc_GIWU_3885_MONOMER | -
L-Aspartate:2-oxoglutarate aminotransferase | oxaloacetate + L-glutamate ⇌ 2-oxoglutarate + L-aspartate(1-) | intracellular | 2.6.1.1 | MXAN_RS02570 or MXAN_RS16395 or MetaCyc_GIWU_3356_MONOMER | -
L-Glutamate:NADP+ oxidoreductase (transaminating) | H(+) + 2-oxoglutarate + L-glutamine zwitterion + NADPH ⇌ NADP(+) + 2 L-glutamate | intracellular | 1.4.1.13 | gltB or MXAN_RS19035 or MXAN_RS02570 or MXAN_RS16395 or MXAN_RS28475 or MXAN_RS01475 or MetaCyc_GIWU_3884_MONOMER or MetaCyc_GIWU_3885_MONOMER | -
L-glutamate:NAD+ oxidoreductase (deaminating) | H2O + NAD(+) + L-glutamate ⇌ H(+) + NADH(2-) + NH4(+) + 2-oxoglutarate | intracellular | 1.4.1.2, 1.4.1.3, 1.4.1.4 | MXAN_RS28475 or MXAN_RS02570 or MXAN_RS16395 or gltB or MXAN_RS19035 | -
L-Glutamate:NADP+ oxidoreductase (deaminating) | H2O + NADP(+) + L-glutamate ⇌ H(+) + NH4(+) + 2-oxoglutarate + NADPH | intracellular | 1.4.1.13, 1.4.1.2, 1.4.1.3, 1.4.1.4 | MXAN_RS28475 or MXAN_RS02570 or MXAN_RS16395 or gltB or MXAN_RS19035 or MetaCyc_GIWU_5830_MONOMER or MetaCyc_GIWU_3884_MONOMER or MetaCyc_GIWU_3885_MONOMER | -
L-Alanine:2-oxoglutarate aminotransferase | pyruvate + L-glutamate ⇌ 2-oxoglutarate + L-alanine zwitterion | intracellular | 2.6.1.2 | ald or MXAN_RS02570 or MXAN_RS16395 | -
4-aminobutanoate:2-oxoglutarate aminotransferase | 4-oxobutanoate + L-glutamate ⇌ 4-aminobutanoate + 2-oxoglutarate | intracellular | 2.6.1.19 | MetaCyc_GIWU_7313_MONOMER | -
L-Alanine:glyoxylate aminotransferase | pyruvate + glycine ⇌ L-alanine zwitterion + glyoxylate | intracellular | 2.6.1.44 | ald | -
L-alanine:oxaloacetate aminotransferase | pyruvate + L-aspartate(1-) ⇌ L-alanine zwitterion + oxaloacetate | intracellular | 2.6.1.12 | ald | -
L-Glutamate:ammonia ligase (ADP-forming) | H(+) + L-glutamine zwitterion + ADP + phosphate ⇌ NH4(+) + ATP + L-glutamate | intracellular | 6.3.1.2 | MXAN_RS04380 or MXAN_RS27285 or MetaCyc_GIWU_5588_MONOMER or MetaCyc_GIWU_900_MONOMER | -
(S)-1-pyrroline-5-carboxylate:NAD+ oxidoreductase | 2 H2O + (S)-1-pyrroline-5-carboxylate + NAD(+) ⇌ H(+) + NADH(2-) + L-glutamate | intracellular | 1.5.1.-, 1.5.1.12 | pruA | -
(S)-1-pyrroline-5-carboxylate:NADP+ oxidoreductase | 2 H2O + (S)-1-pyrroline-5-carboxylate + NADP(+) ⇌ H(+) + NADPH + L-glutamate | intracellular | 1.5.1.12 | pruA or MetaCyc_GIWU_5848_MONOMER | -
L-glutamine:D-fructose-6-phosphate isomerase (deaminating) | L-glutamine zwitterion + beta-D-fructofuranose 6-phosphate(2-) ⇌ 2-ammonio-2-deoxy-D-glucopyranose 6-phosphate(1-) + L-glutamate | intracellular | 2.6.1.16 | glmS or glmS or MXAN_RS16180 or MXAN_RS30860 or MetaCyc_GIWU_496_MONOMER or MetaCyc_GIWU_1373_MONOMER | -
L-Glutamine amidohydrolase | H2O + L-glutamine zwitterion ⇌ NH4(+) + L-glutamate | intracellular | 1.4.1.13, 1.4.7.1, 3.5.1.2, 3.5.1.38, 4.3.3.6, 6.3.5.4, 6.3.5.5 | MXAN_RS04380 or MXAN_RS27285 or MetaCyc_GIWU_297_MONOMER or MetaCyc_GIWU_3884_MONOMER or MetaCyc_GIWU_3885_MONOMER or MetaCyc_GIWU_3358_MONOMER or MetaCyc_GIWU_3481_MONOMER | -
Succinate-semialdehyde:NADP+ oxidoreductase | 2 H(+) + succinate(2-) + NADPH ⇌ 4-oxobutanoate + H2O + NADP(+) | intracellular | 1.2.1.16, 1.2.1.79 | MXAN_RS02945 or MetaCyc_GIWU_2820_MONOMER | -
L-Citrulline:L-aspartate ligase (AMP-forming) | H(+) + diphosphate(3-) + AMP + (N(omega)-L-arginino)succinate(1-) ⇌ L-citrulline zwitterion + ATP + L-aspartate(1-) | intracellular | 6.3.4.5 | argG or MetaCyc_GIWU_5072_MONOMER | -
2-(Nomega-L-arginino)succinate arginine-lyase (fumarate-forming) | L-argininium(1+) + fumarate(2-) ⇌ (N(omega)-L-arginino)succinate(1-) | intracellular | 4.3.2.1 | argH or MetaCyc_GIWU_5071_MONOMER | -

Subsystem: Alanine, aspartate and glutamate metabolism